One subsystem of L_lactis_310 (DriesClose/Validation-PaRMMoSaHN), a genome-scale metabolic model of an organism or community that the file does not name: 31 reactions and 4 genes.

1. NAD+ phosphohydrolase, EC 3.6.1.23, 3.6.1.9, 3.6.1.19
   H2O + NAD => 2 H+ + AMP + Nicotinamide ribonucleotide  (cytosol)
   Genes: MAHDIM_01495

2. ATP:2'-deoxy-5-hydroxymethylcytidine-5'-diphosphate phosphotransferase, EC 2.7.4.6
   ATP + 2'-Deoxy-5-hydroxymethylcytidine-5'-diphosphate <=> ADP + 2'-Deoxy-5-hydroxymethylcytidine-5'-triphosphate  (cytosol)
   Genes: MAHDIM_11880

3. ATP:UDP phosphotransferase, EC 2.7.4.6
   ATP + UDP <=> ADP + UTP  (cytosol)
   Genes: MAHDIM_11880

4. Uridine triphosphate pyrophosphohydrolase, EC 3.6.1.23, 3.6.1.9, 3.6.1.19
   H2O + UTP => PPi + 2 H+ + UMP  (cytosol)
   Genes: MAHDIM_01495

5. FAD nucleotidohydrolase, EC 3.6.1.23, 3.6.1.9, 3.6.1.19
   H2O + FAD => 2 H+ + AMP + FMN  (cytosol)
   Genes: MAHDIM_01495

6. UDP-glucose glucophosphohydrolase, EC 3.6.1.23, 3.6.1.9, 3.6.1.19
   H2O + UDP-glucose => 2 H+ + UMP + Glucose-1-phosphate  (cytosol)
   Genes: MAHDIM_01495

7. ATP:GDP phosphotransferase, EC 2.7.4.6
   ATP + GDP <=> ADP + GTP  (cytosol)
   Genes: MAHDIM_11880

8. ATP:nucleoside-diphosphate phosphotransferase, EC 2.7.4.6
   ATP + NDP <=> ADP + NTP  (cytosol)
   Genes: MAHDIM_11880

9. GTP diphosphohydrolase (diphosphate-forming), EC 3.6.1.23, 3.6.1.9, 3.6.1.19
   H2O + GTP => PPi + 2 H+ + GMP  (cytosol)
   Genes: MAHDIM_01495

10. ATP:GMP phosphotransferase, EC 2.7.4.8
   H+ + ATP + GMP <=> ADP + GDP  (cytosol)
   Genes: MAHDIM_11015

11. 3'-phosphoadenylyl-sulfate sulfohydrolase, EC 3.6.1.23, 3.6.1.9, 3.6.1.19
   H2O + 3-phosphoadenylylsulfate => 2 H+ + Adenosine 3-5-bisphosphate + Sulfate  (cytosol)
   Genes: MAHDIM_01495

12. ATP:CDP phosphotransferase, EC 2.7.4.6
   ATP + CDP <=> ADP + CTP  (cytosol)
   Genes: MAHDIM_11880

13. ATP:IDP phosphotransferase, EC 2.7.4.6
   ATP + IDP <=> ADP + ITP  (cytosol)
   Genes: MAHDIM_11880

14. Inosine 5'-triphosphate pyrophosphohydrolase, EC 3.6.1.23, 3.6.1.9, 3.6.1.19
   H2O + ITP => PPi + 2 H+ + IMP  (cytosol)
   Genes: MAHDIM_01495

15. N6-(1,2-dicarboxyethyl)AMP AMP-lyase (fumarate-forming), EC 4.3.2.2
   Adenylosuccinate <=> AMP + Fumarate  (cytosol)
   Genes: MAHDIM_09255

16. 1-(5'-Phosphoribosyl)-5-amino-4-(N-succinocarboxamide)-imidazole AMP-lyase, EC 4.3.2.2
   SAICAR <=> H+ + Fumarate + AICAR  (cytosol)
   Genes: MAHDIM_09255

17. ATP:dADP phosphotransferase, EC 2.7.4.6
   ATP + dADP <=> ADP + dATP  (cytosol)
   Genes: MAHDIM_11880

18. ATP:dTDP phosphotransferase, EC 2.7.4.6
   ATP + dTDP <=> ADP + TTP  (cytosol)
   Genes: MAHDIM_11880

19. ATP:dCDP phosphotransferase, EC 2.7.4.6
   ATP + dCDP <=> ADP + dCTP  (cytosol)
   Genes: MAHDIM_11880

20. ATP:dUDP phosphotransferase, EC 2.7.4.6
   ATP + dUDP <=> ADP + dUTP  (cytosol)
   Genes: MAHDIM_11880

21. dUTP nucleotidohydrolase, EC 3.6.1.23, 3.6.1.9, 3.6.1.19
   H2O + dUTP => PPi + 2 H+ + dUMP  (cytosol)
   Genes: MAHDIM_01495

22. XTP pyrophosphohydrolase, EC 3.6.1.23, 3.6.1.9, 3.6.1.19
   H2O + XTP => PPi + 2 H+ + XMP  (cytosol)
   Genes: MAHDIM_01495

23. Deamino-NAD+ nucleotidohydrolase, EC 3.6.1.23, 3.6.1.9, 3.6.1.19
   H2O + Deamido-NAD => 2 H+ + AMP + Nicotinate ribonucleotide  (cytosol)
   Genes: MAHDIM_01495

24. Dephospho-CoA nucleotidohydrolase, EC 3.6.1.23, 3.6.1.9, 3.6.1.19
   H2O + Dephospho-CoA => 2 H+ + AMP + Phosphopantetheine  (cytosol)
   Genes: MAHDIM_01495

25. ATP:dIDP phosphotransferase, EC 2.7.4.6
   ATP + dIDP <=> ADP + dITP  (cytosol)
   Genes: MAHDIM_11880

26. 2'-Deoxyinosine-5'-triphosphate pyrophosphohydrolase, EC 3.6.1.23, 3.6.1.9, 3.6.1.19
   H2O + dITP => PPi + 2 H+ + dIMP  (cytosol)
   Genes: MAHDIM_01495

27. Dinucleotide nucleotidohydrolase, EC 3.6.1.23, 3.6.1.9, 3.6.1.19
   H2O + Dinucleotide => 2 Mononucleotide  (cytosol)
   Genes: MAHDIM_01495

28. inosine triphosphate pyrophosphatase, EC 3.6.1.23, 3.6.1.9, 3.6.1.19
   H2O + 6-Thioinosine-5'-triphosphate => PPi + H+ + 6-Thioinosine 5'-monophosphate  (cytosol)
   Genes: MAHDIM_01495

29. 2'-Deoxyguanosine 5'-triphosphate diphosphohydrolase, EC 3.6.1.23, 3.6.1.9, 3.6.1.19
   H2O + dGTP => PPi + 2 H+ + dGMP  (cytosol)
   Genes: MAHDIM_01495

30. ATP:(d)GMP phosphotransferase, EC 2.7.4.8
   H+ + ATP + dGMP <=> ADP + dGDP  (cytosol)
   Genes: MAHDIM_11015

31. ATP:dGDP phosphotransferase, EC 2.7.4.6
   ATP + dGDP <=> ADP + dGTP  (cytosol)
   Genes: MAHDIM_11880

Genes: MAHDIM_01495, MAHDIM_11880, MAHDIM_11015, MAHDIM_09255

Subsystem: dZTP biosynthesis